Reactions with no subsystem in Loigolactobacillus coryniformis subsp. coryniformis KCTC 3167 = DSM 20001 (part 2 of 2)
Subsystem of Lactobacillus coryniformis subsp. coryniformis KCTC 3167 (Tjmoutinho/Lactobacillus), a genome-scale metabolic model of Loigolactobacillus coryniformis subsp. coryniformis KCTC 3167 = DSM 20001. It holds 276 reactions and 227 genes.

135. CDP-diacylglycerol synthetase (n-C14:1), EC 2.7.7.41
   CTP + 1,2-ditetradec-7-enoyl-sn-glycerol 3-phosphate <-> PPi + H+ + CDP-1,2-ditetradec-7-enoylglycerol  (cytosol)
   Genes: 913848_._3_._peg_._865

136. Phosphatidylglycerol synthase (n-C14:1), EC 2.7.8.5
   Glycerol-3-phosphate + CDP-1,2-ditetradec-7-enoylglycerol <-> CMP + Phosphatidylglycerophosphate ditetradec-7-enoyl  (cytosol)
   Genes: 913848_._3_._peg_._65

137. NADH dehydrogenase (menaquinone-8 & 0 protons), EC 1.6.5.3
   NADH + H+ + Menaquinone 8 -> NAD + Menaquinol 8  (cytosol)
   Genes: 913848_._3_._peg_._2137

138. quinone reductase, EC 1.6.5.2, 1.6.5.3
   NADH + H+ + 2-Demethylmenaquinone 8 -> NAD + 2-Demethylmenaquinol 8  (cytosol)
   Genes: 913848_._3_._peg_._2137

139. rxn02687, EC 1.1.1.379, 1.2.1.-
   NAD + (R)-Mandelate <-> NADH + H+ + Benzoylformate  (cytosol)
   Genes: 913848_._3_._peg_._1639

140. 4-methyl-pentanoyl-ACP:malonyl-[acyl-carrier-protein] C-acyltransferase (decarboxylating), EC 2.3.1.0
   Malonyl-acyl-carrierprotein- + 4-methyl-pentanoyl-ACP -> CO2 + ACP + 6-methyl-3-oxo-heptanoyl-ACP  (cytosol)
   Genes: (913848_._3_._peg_._2041 or 913848_._3_._peg_._413) and 913848_._3_._peg_._2046

141. ATP:sedoheptulose 1-phosphotransferase, EC 2.7.1.3
   ATP + Volemulose <-> ADP + Sedoheptulose 1-phosphate  (cytosol)
   Genes: 913848_._3_._peg_._2451

142. reduced-riboflavin:NAD+ oxidoreductase, EC 1.5.1.30, 1.5.1.41
   NADH + 2 H+ + Riboflavin <-> NAD + Reduced riboflavin  (cytosol)
   Genes: 913848_._3_._peg_._1533 or 913848_._3_._peg_._1727 or 913848_._3_._peg_._1728

143. NAD kinase (dTTP), EC 2.7.1.23
   NAD + TTP <-> NADP + H+ + dTDP  (cytosol)
   Genes: 913848_._3_._peg_._950

144. methionyl aminopeptidase
   H2O + gly-pro-L -> Glycine + L-Proline  (cytosol)
   Genes: (913848_._3_._peg_._1948 or 913848_._3_._peg_._1980) or 913848_._3_._peg_._1723

145. FACOAL150(anteiso), EC 6.2.1.3
   ATP + CoA + fa4 -> PPi + AMP + fa4coa  (cytosol)
   Genes: 913848_._3_._peg_._89

146. isotetradecanoyl-phosphatidate cytidylyltransferase, EC 2.7.7.41
   CTP + 1,2-diisotetradecanoyl-sn-glycerol 3-phosphate <-> PPi + H+ + CDP-1,2-diisotetradecanoylglycerol  (cytosol)
   Genes: 913848_._3_._peg_._865

147. isotetradecanoyl-CDPdiacylglycerol:sn-glycerol-3-phosphate 3-phosphatidyltransferase, EC 2.7.8.5
   Glycerol-3-phosphate + CDP-1,2-diisotetradecanoylglycerol <-> CMP + Diisotetradecanoylphosphatidylglycerophosphate  (cytosol)
   Genes: 913848_._3_._peg_._65

148. lactate oxidation, EC 1.1.2.3
   L-Lactate + Ubiquinone-8 -> Pyruvate + Ubiquinol-8  (cytosol)
   Genes: 913848_._3_._peg_._1102 or 913848_._3_._peg_._195 or 913848_._3_._peg_._307 or 913848_._3_._peg_._48

149. 2-Acetolactate pyruvate-lyase (carboxylating), EC 2.2.1.6
   TPP + ALCTT <-> Pyruvate + 2-Hydroxyethyl-ThPP  (cytosol)
   Genes: (913848_._3_._peg_._1095 and 913848_._3_._peg_._1096) or (913848_._3_._peg_._1338 or 913848_._3_._peg_._1339)

150. (S)-2-Aceto-2-hydroxybutanoate pyruvate-lyase (carboxylating), EC 2.2.1.6
   2-Oxobutyrate + 2-Hydroxyethyl-ThPP <-> TPP + 2-Aceto-2-hydroxybutanoate  (cytosol)
   Genes: 913848_._3_._peg_._1095 and 913848_._3_._peg_._1096

151. 6-methyl-heptanoyl-ACP:malonyl-[acyl-carrier-protein] C-acyltransferase (decarboxylating), EC 2.3.1.0
   Malonyl-acyl-carrierprotein- + 6-methyl-heptanoyl-ACP -> CO2 + ACP + 8-methyl-3-oxo-nonanoyl-ACP  (cytosol)
   Genes: (913848_._3_._peg_._2041 or 913848_._3_._peg_._413) and 913848_._3_._peg_._2046

152. Biuret amidohydrolase, EC 3.5.1.84
   H2O + H+ + Biuret <-> CO2 + NH3 + Urea  (cytosol)
   Genes: 913848_._3_._peg_._547

153. isopentadecanoyl-lipoteichoic acid synthesis (n=24), unlinked, D-alanine substituted
   24 ATP + 24 D-Alanine + Isopentadecanoyllipoteichoic acid (n=24), linked, unsubstituted -> 24 PPi + 24 AMP + 48 H+ + Isopentadecanoyllipoteichoic acid (n=24), linked, D-alanine substituted  (cytosol)
   Genes: 913848_._3_._peg_._1883

154. Undecaprenyl-diphospho-N-acetylmuramoyl-(N-acetylglucosamine)-, EC 6.3.1.2
   ATP + NH3 + Undecaprenyl-diphospho-N-acetylmuramoyl-(N-acetylglucosamine)-L-alanyl-D-glutamyl-L-lysyl-D-alanyl-D-alanine -> ADP + Phosphate + H+ + Undecaprenyl-diphospho-N-acetylmuramoyl-(N-acetylglucosamine)-L-alanyl-D-glutaminyl-L-lysyl-D-alanyl-D-alanine  (cytosol)
   Genes: 913848_._3_._peg_._1717

155. guanylate kinase (GMP:dATP)
   H+ + dATP + GMP <-> GDP + dADP  (cytosol)
   Genes: 913848_._3_._peg_._1737

156. rxn03282, EC 1.1.1.1
   NAD + 5beta-Cholestane-3alpha,7alpha,26-triol <-> NADH + H+ + 3alpha,7alpha-Dihydroxy-5beta-cholestan-26-al  (cytosol)
   Genes: 913848_._3_._peg_._1411 or 913848_._3_._peg_._1954 or 913848_._3_._peg_._2485 or 913848_._3_._peg_._2659 or 913848_._3_._peg_._2660

157. Isomaltose 6-alpha-D-glucanohydrolase, EC 3.2.1.10
   H2O + Brachiose -> 2 D-Glucose  (cytosol)
   Genes: 913848_._3_._peg_._216 or 913848_._3_._peg_._955

158. Maltodextrin glucosidase (maltopentaose)
   H2O + Maltopentaose <-> D-Glucose + Maltotetraose  (cytosol)
   Genes: 913848_._3_._peg_._216 or 913848_._3_._peg_._955

159. D-Glucose-1-phosphate:D-glucose-1-phosphate 6-phosphotransferase, EC 2.7.1.41
   2 H+ + 2 Glucose-1-phosphate <-> D-Glucose + D-glucose-1,6-biphosphate  (cytosol)
   Genes: 913848_._3_._peg_._2622

160. Maltodextrin glucosidase (maltohexaose)
   H2O + Maltohexaose <-> D-Glucose + Maltopentaose  (cytosol)
   Genes: 913848_._3_._peg_._216 or 913848_._3_._peg_._955

161. Maltodextrin glucosidase (maltotetraose)
   H2O + Maltotetraose <-> D-Glucose + Amylotriose  (cytosol)
   Genes: 913848_._3_._peg_._216 or 913848_._3_._peg_._955

162. D-glucose aldose-ketose-isomerase, EC 5.3.1.5
   D-Glucose <-> D-Fructose  (cytosol)
   Genes: 913848_._3_._peg_._2290 or 913848_._3_._peg_._925

163. ATP:D-fructose 6-phosphotransferase, EC 2.7.1.1, 2.7.1.4
   ATP + D-Fructose <-> ADP + H+ + D-fructose-6-phosphate  (cytosol)
   Genes: 913848_._3_._peg_._956 or 913848_._3_._peg_._957

164. ITP:D-fructose-6-phosphate 1-phosphotransferase, EC 2.7.1.11
   ITP + D-fructose-6-phosphate <-> H+ + IDP + D-fructose-1,6-bisphosphate  (cytosol)
   Genes: 913848_._3_._peg_._293 or 913848_._3_._peg_._676

165. UTP:D-fructose-6-phosphate 1-phosphotransferase, EC 2.7.1.11
   UTP + D-fructose-6-phosphate <-> UDP + H+ + D-fructose-1,6-bisphosphate  (cytosol)
   Genes: 913848_._3_._peg_._293 or 913848_._3_._peg_._676

166. ADP:D-fructose-6-phosphate 1-phosphotransferase, EC 2.7.1.146
   ADP + D-fructose-6-phosphate <-> AMP + 2 H+ + D-fructose-1,6-bisphosphate  (cytosol)
   Genes: 913848_._3_._peg_._2004

167. CTP:D-fructose-6-phosphate 1-phosphotransferase, EC 2.7.1.11
   CTP + D-fructose-6-phosphate <-> H+ + CDP + D-fructose-1,6-bisphosphate  (cytosol)
   Genes: 913848_._3_._peg_._293 or 913848_._3_._peg_._676

168. D-Mannitol-1-phosphate:NAD+ 5-oxidoreductase, EC 1.1.1.17
   NAD + D-mannitol-1-phosphate <-> NADH + H+ + D-fructose-6-phosphate  (cytosol)
   Genes: 913848_._3_._peg_._136 or 913848_._3_._peg_._136

169. D-mannose-6-phosphate aldose-ketose-isomerase, EC 5.3.1.8
   D-mannose-6-phosphate <-> D-fructose-6-phosphate  (cytosol)
   Genes: 913848_._3_._peg_._665

170. D-glucose-6-phosphate aldose-ketose-isomerase, EC 5.3.1.9
   D-glucose-6-phosphate <-> D-fructose-6-phosphate  (cytosol)
   Genes: 913848_._3_._peg_._2290 or 913848_._3_._peg_._925

171. Maltodextrin glucosidase (maltoheptaose)
   H2O + Maltoheptaose <-> D-Glucose + Maltohexaose  (cytosol)
   Genes: 913848_._3_._peg_._216 or 913848_._3_._peg_._955

172. beta-glucosidase (methyl-alpha-D-glucoside), EC 3.2.1.21
   H2O + alpha-Methyl-D-glucoside <-> D-Glucose + Methanol  (cytosol)
   Genes: 913848_._3_._peg_._2587 or 913848_._3_._peg_._2591

173. beta-glucosidase, EC 3.2.1.21
   H2O + beta-Methylglucoside <-> D-Glucose + Methanol  (cytosol)
   Genes: 913848_._3_._peg_._2587 or 913848_._3_._peg_._2591

174. RNA transcription
   -> RNA transcription  (cytosol)
   Genes: 913848_._3_._peg_._1219 and 913848_._3_._peg_._1243 and 913848_._3_._peg_._1244 and 913848_._3_._peg_._1757 and 913848_._3_._peg_._2334 and 913848_._3_._peg_._2375 and 913848_._3_._peg_._2376 and 913848_._3_._peg_._859

175. N-Methylhexanamide amidohydrolase, EC 3.5.1.39
   H2O + N-Methylhexanamide <-> Methanamine + Hexanoate  (cytosol)
   Genes: 913848_._3_._peg_._66

176. CDP-diacylglycerol synthetase (n-C12:0), EC 2.7.7.41
   CTP + 1,2-didodecanoyl-sn-glycerol 3-phosphate <-> PPi + H+ + CDP-1,2-didodecanoylglycerol  (cytosol)
   Genes: 913848_._3_._peg_._865

177. Phosphatidylglycerol synthase (n-C12:0), EC 2.7.8.5
   Glycerol-3-phosphate + CDP-1,2-didodecanoylglycerol <-> CMP + Phosphatidylglycerophosphate didodecanoyl  (cytosol)
   Genes: 913848_._3_._peg_._65

178. alpha-D-Hexose 1-phosphate 1,6-phosphomutase, EC 5.4.2.2
   alpha-D-Hexose 1-phosphate <-> alpha-D-Hexose 6-phosphate  (cytosol)
   Genes: 913848_._3_._peg_._1199

179. Acetyl-CoA:maltose O-acetyltransferase, EC 2.3.1.79
   Acetyl-CoA + Maltose -> CoA + Acetyl-maltose  (cytosol)
   Genes: 913848_._3_._peg_._2143

180. isotetradecanoyl-lipoteichoic acid synthesis (n=24), unlinked, D-alanine substituted
   24 ATP + 24 D-Alanine + Isotetradecanoyllipoteichoic acid (n=24), linked, unsubstituted -> 24 PPi + 24 AMP + 48 H+ + Isotetradecanoyllipoteichoic acid (n=24), linked, D-alanine substituted  (cytosol)
   Genes: 913848_._3_._peg_._1883

181. aminopeptidase, EC 3.4.13.18
   H2O + Ala-Leu -> L-Alanine + L-Leucine  (cytosol)
   Genes: (913848_._3_._peg_._1948 or 913848_._3_._peg_._1980) or 913848_._3_._peg_._1723

182. Secondary_alcohol:NAD+ oxidoreductase, EC 1.1.1.1
   NAD + Secondary alcohol <-> NADH + H+ + Ketone  (cytosol)
   Genes: 913848_._3_._peg_._1411 or 913848_._3_._peg_._1954 or 913848_._3_._peg_._2485 or 913848_._3_._peg_._2659 or 913848_._3_._peg_._2660

183. FACOAL170(anteiso), EC 6.2.1.3
   ATP + CoA + fa12 -> PPi + AMP + fa12coa  (cytosol)
   Genes: 913848_._3_._peg_._89

184. Protein biosynthesis
   -> Protein biosynthesis  (cytosol)
   Genes: (913848_._3_._peg_._1154 or 913848_._3_._peg_._291 or 913848_._3_._peg_._292) and (913848_._3_._peg_._2295 or 913848_._3_._peg_._2346) and 913848_._3_._peg_._1141 and 913848_._3_._peg_._1220 and 913848_._3_._peg_._1228 and 913848_._3_._peg_._1230 and 913848_._3_._peg_._1233 and 913848_._3_._peg_._1404 and 913848_._3_._peg_._1491 and 913848_._3_._peg_._1492 and 913848_._3_._peg_._1493 and 913848_._3_._peg_._1531 and 913848_._3_._peg_._1587 and 913848_._3_._peg_._1638 and 913848_._3_._peg_._1668 and 913848_._3_._peg_._1670 and 913848_._3_._peg_._1671 and 913848_._3_._peg_._1694 and 913848_._3_._peg_._1695 and 913848_._3_._peg_._1720 and 913848_._3_._peg_._1722 and 913848_._3_._peg_._1741 and 913848_._3_._peg_._1748 and 913848_._3_._peg_._1765 and 913848_._3_._peg_._1769 and 913848_._3_._peg_._1858 and 913848_._3_._peg_._2327 and 913848_._3_._peg_._2328 and 913848_._3_._peg_._2333 and 913848_._3_._peg_._2335 and 913848_._3_._peg_._2336 and 913848_._3_._peg_._2340 and 913848_._3_._peg_._2342 and 913848_._3_._peg_._2343 and 913848_._3_._peg_._2344 and 913848_._3_._peg_._2345 and 913848_._3_._peg_._2347 and 913848_._3_._peg_._2348 and 913848_._3_._peg_._2349 and 913848_._3_._peg_._2350 and 913848_._3_._peg_._2351 and 913848_._3_._peg_._2352 and 913848_._3_._peg_._2353 and 913848_._3_._peg_._2354 and 913848_._3_._peg_._2355 and 913848_._3_._peg_._2356 and 913848_._3_._peg_._2357 and 913848_._3_._peg_._2358 and 913848_._3_._peg_._2359 and 913848_._3_._peg_._2360 and 913848_._3_._peg_._2363 and 913848_._3_._peg_._2364 and 913848_._3_._peg_._2428 and 913848_._3_._peg_._2442 and 913848_._3_._peg_._2443 and 913848_._3_._peg_._294 and 913848_._3_._peg_._299 and 913848_._3_._peg_._324 and 913848_._3_._peg_._428 and 913848_._3_._peg_._429 and 913848_._3_._peg_._530 and 913848_._3_._peg_._531 and 913848_._3_._peg_._565 and 913848_._3_._peg_._600 and 913848_._3_._peg_._606 and 913848_._3_._peg_._793 and 913848_._3_._peg_._794 and 913848_._3_._peg_._801 and 913848_._3_._peg_._807 and 913848_._3_._peg_._808 and 913848_._3_._peg_._870

185. 12-methyl-tridecanoyl-ACP:malonyl-[acyl-carrier-protein] C-acyltransferase (decarboxylating), EC 2.3.1.0
   Malonyl-acyl-carrierprotein- + 12-methyl-tridecanoyl-ACP -> CO2 + ACP + 14-methyl-3-oxo-pentadecanoyl-ACP  (cytosol)
   Genes: (913848_._3_._peg_._2041 or 913848_._3_._peg_._413) and 913848_._3_._peg_._2046

186. CDP-diacylglycerol synthetase (n-C16:1), EC 2.7.7.41
   CTP + 1,2-dihexadec-9-enoyl-sn-glycerol 3-phosphate <-> PPi + H+ + CDP-1,2-dihexadec-9-enoylglycerol  (cytosol)
   Genes: 913848_._3_._peg_._865

187. Phosphatidylglycerol synthase (n-C16:1), EC 2.7.8.5
   Glycerol-3-phosphate + CDP-1,2-dihexadec-9-enoylglycerol <-> CMP + Phosphatidylglycerophosphate dihexadec-9-enoyl  (cytosol)
   Genes: 913848_._3_._peg_._65

188. rxn06752, EC 3.2.1.18
   H2O + GM2 <-> Neu5Ac + GA2  (cytosol)
   Genes: 913848_._3_._peg_._2587 or 913848_._3_._peg_._2591

189. rxn06394, EC 3.2.1.18
   Neu5Ac + LacCer <-> H2O + GM3  (cytosol)
   Genes: 913848_._3_._peg_._2587 or 913848_._3_._peg_._2591

190. rxn03467, EC 3.2.1.18
   H2O + GT1b <-> Neu5Ac + GD1b  (cytosol)
   Genes: 913848_._3_._peg_._2587 or 913848_._3_._peg_._2591

191. rxn06760, EC 3.2.1.18
   Neu5Ac + GM1 <-> H2O + GD1a  (cytosol)
   Genes: 913848_._3_._peg_._2587 or 913848_._3_._peg_._2591

192. rxn03185, EC 2.4.99.8
   CMP-N-acetylneuraminate + GD1a <-> CMP + H+ + GT1b  (cytosol)
   Genes: 913848_._3_._peg_._1731

193. rxn06759, EC 2.4.99.8
   CMP-N-acetylneuraminate + GM1 <-> CMP + H+ + GD1b  (cytosol)
   Genes: 913848_._3_._peg_._1731

194. anteisopentadecanoyl-phosphatidate cytidylyltransferase, EC 2.7.7.41
   CTP + 1,2-dianteisopentadecanoyl-sn-glycerol 3-phosphate <-> PPi + H+ + CDP-1,2-dianteisopentadecanoylglycerol  (cytosol)
   Genes: 913848_._3_._peg_._865

195. anteisopentadecanoyl-CDPdiacylglycerol:sn-glycerol-3-phosphate 3-phosphatidyltransferase, EC 2.7.8.5
   Glycerol-3-phosphate + CDP-1,2-dianteisopentadecanoylglycerol <-> CMP + Dianteisopentadecanoylphosphatidylglycerophosphate  (cytosol)
   Genes: 913848_._3_._peg_._65

196. palmitoyl-lipoteichoic acid synthesis (n=24), unlinked, D-alanine substituted
   24 ATP + 24 D-Alanine + Palmitoyllipoteichoic acid (n=24), linked, unsubstituted -> 24 PPi + 24 AMP + 48 H+ + Palmitoyllipoteichoic acid (n=24), linked, D-alanine substituted  (cytosol)
   Genes: 913848_._3_._peg_._1883

197. isohexadecanoyl-lipoteichoic acid synthesis (n=24), unlinked, D-alanine substituted
   24 ATP + 24 D-Alanine + Isohexadecanoyllipoteichoic acid (n=24), linked, unsubstituted -> 24 PPi + 24 AMP + 48 H+ + Isohexadecanoyllipoteichoic acid (n=24), linked, D-alanine substituted  (cytosol)
   Genes: 913848_._3_._peg_._1883

198. fatty-acid--CoA ligase (hexadecenoate), peroxisomal
   ATP + CoA + hexadecenoate -> PPi + AMP + Hexadecenoyl-CoA  (cytosol)
   Genes: 913848_._3_._peg_._89

199. Maltodextrin glucosidase (dextrin)
   5 H2O + Dextrin -> 6 D-Glucose  (cytosol)
   Genes: 913848_._3_._peg_._216 or 913848_._3_._peg_._955

200. UDPglucosamine 4-epimerase, EC 5.1.3.16
   UDP-glucosamine <-> UDP-galactosamine  (cytosol)
   Genes: 913848_._3_._peg_._1181 or 913848_._3_._peg_._2128 or 913848_._3_._peg_._226

201. Arbutin 6-phosphate glucohydrolase, EC 3.2.1.86
   H2O + Arbutin-6P <-> D-glucose-6-phosphate + Quinol  (cytosol)
   Genes: 913848_._3_._peg_._1077 or 913848_._3_._peg_._1781 or 913848_._3_._peg_._1805 or 913848_._3_._peg_._2370 or 913848_._3_._peg_._2524

202. trehalose 6-phosphate:phosphate b-D-glucosyltransferase, EC 2.4.1.216
   Phosphate + Trehalose 6-phosphate <-> D-glucose-6-phosphate + beta-D-Glucose 1-phosphate  (cytosol)
   Genes: 913848_._3_._peg_._1198

203. Nitrous-oxide:(acceptor) oxidoreductase (NO-forming), EC 1.7.99.7
   Quinol + 2 NO <-> H2O + Chinone + Nitrous oxide  (cytosol)
   Genes: 913848_._3_._peg_._2394

204. 6-phospho-beta-glucosidase
   H2O + Salicin-6P -> D-glucose-6-phosphate + Saligenin  (cytosol)
   Genes: 913848_._3_._peg_._1077 or 913848_._3_._peg_._1781 or 913848_._3_._peg_._1805 or 913848_._3_._peg_._2370 or 913848_._3_._peg_._2524

205. citrate oxaloacetate-lyase (forming acetate from the pro-S carboxymethyl group of citrate), EC 4.1.3.6
   Citrate <-> Acetate + Oxaloacetate  (cytosol)
   Genes: (913848_._3_._peg_._2409 or 913848_._3_._peg_._2421) or (913848_._3_._peg_._2408 or 913848_._3_._peg_._2422) or (913848_._3_._peg_._2410 or 913848_._3_._peg_._2420)

206. ATP:erythritol 4-phosphotransferase, EC 2.7.1.27
   ATP + Phycite <-> ADP + D-Erythritol 4-phosphate  (cytosol)
   Genes: 913848_._3_._peg_._2126

207. 3-Oxooctodecanoyl-ACP:malonyl-[acyl-carrier-protein] C-acyltransferase (decarboxylating), EC 2.3.1.0
   hexadecanoyl-acp + Malonyl-acyl-carrierprotein- -> CO2 + ACP + 3-Oxooctodecanoyl-ACP  (cytosol)
   Genes: (913848_._3_._peg_._2041 or 913848_._3_._peg_._413) and 913848_._3_._peg_._2046

208. rxn04132
   H2O + 5-Hydroxyisourate -> CO2 + H+ + (R)-Allantoin  (cytosol)

209. L-Lactate dehydrogenase (menaquinone), EC 1.1.2.3
   L-Lactate + Menaquinone 8 -> Pyruvate + Menaquinol 8  (cytosol)
   Genes: 913848_._3_._peg_._1102 or 913848_._3_._peg_._195 or 913848_._3_._peg_._307 or 913848_._3_._peg_._48

210. anteisopentadecanoyl-lipoteichoic acid synthesis (n=24), unlinked, D-alanine substituted
   24 ATP + 24 D-Alanine + Anteisopentadecanoyllipoteichoic acid (n=24), linked, unsubstituted -> 24 PPi + 24 AMP + 47 H+ + Anteisopentadecanoyllipoteichoic acid (n=24), linked, D-alanine substituted  (cytosol)
   Genes: 913848_._3_._peg_._1883

211. ATP:protein-L-histidine N(pi)-phosphotransferase, EC 2.7.13.1
   ATP + Protein histidine <-> ADP + H+ + Protein N-pros-phosphohistidine  (cytosol)
   Genes: 913848_._3_._peg_._1145 or 913848_._3_._peg_._403 or 913848_._3_._peg_._999

212. L-Serine hydro-lyase (adding homocysteine), EC 4.2.1.22
   L-Serine + Selenohomocysteine <-> H2O + Selenocystathionine  (cytosol)
   Genes: 913848_._3_._peg_._2286

213. FACOAL140(ISO), EC 6.2.1.3
   ATP + CoA + fa1 -> PPi + AMP + fa1coa  (cytosol)
   Genes: 913848_._3_._peg_._89

214. CDP-diacylglycerol synthetase (n-C18:1), EC 2.7.7.41
   CTP + 1,2-dioctadec-11-enoyl-sn-glycerol 3-phosphate <-> PPi + H+ + CDP-1,2-dioctadec-11-enoylglycerol  (cytosol)
   Genes: 913848_._3_._peg_._865

215. Phosphatidylglycerol synthase (n-C18:1), EC 2.7.8.5
   Glycerol-3-phosphate + CDP-1,2-dioctadec-11-enoylglycerol <-> CMP + Phosphatidylglycerophosphate dioctadec-11-enoyl  (cytosol)
   Genes: 913848_._3_._peg_._65

216. rxn06750, EC 2.4.99.8
   CMP-N-acetylneuraminate + GM2 <-> CMP + H+ + GD2  (cytosol)
   Genes: 913848_._3_._peg_._1731

217. malonate carboxy-lyase (biotin-independent/biotin-dependent), EC 4.1.1.88, 4.1.1.89
   H+ + Malonate -> CO2 + Acetate  (cytosol)
   Genes: 913848_._3_._peg_._2104 and 913848_._3_._peg_._2106 and 913848_._3_._peg_._2107 and 913848_._3_._peg_._2107

218. CDP-diacylglycerol synthetase (n-C16:0), EC 2.7.7.41
   CTP + 1,2-dihexadecanoyl-sn-glycerol 3-phosphate <-> PPi + H+ + CDP-1,2-dihexadecanoylglycerol  (cytosol)
   Genes: 913848_._3_._peg_._865

219. Phosphatidylglycerol synthase (n-C16:0), EC 2.7.8.5
   Glycerol-3-phosphate + CDP-1,2-dihexadecanoylglycerol <-> CMP + Phosphatidylglycerophosphate dihexadecanoyl  (cytosol)
   Genes: 913848_._3_._peg_._65

220. PPTT, EC 2.5.1.-, 2.5.1.33
   Isopentenyldiphosphate + pendp -> PPi + H+ + all-trans-Hexaprenyl diphosphate  (cytosol)
   Genes: (913848_._3_._peg_._179 or 913848_._3_._peg_._1925) or 913848_._3_._peg_._180

221. trans-hexaprenyltranstransferase, EC 2.5.1.-, 2.5.1.30
   Isopentenyldiphosphate + all-trans-Hexaprenyl diphosphate -> PPi + H+ + all-trans-Heptaprenyl diphosphate  (cytosol)
   Genes: (913848_._3_._peg_._179 or 913848_._3_._peg_._1925) and 913848_._3_._peg_._180

222. rxn12008, EC 2.5.1.-
   Isopentenyldiphosphate + all-trans-Heptaprenyl diphosphate -> PPi + H+ + Farnesylfarnesylgeraniol  (cytosol)

223. [Protein]-L-serine epimerase, EC 5.1.1.16
   Protein serine <-> [Protein]-D-serine  (cytosol)
   Genes: 913848_._3_._peg_._1394

224. Glycerone phosphate phosphohydrolase (alkaline optimum), EC 3.1.3.1, 3.1.3.2
   H2O + Glycerone-phosphate -> Phosphate + Glycerone  (cytosol)
   Genes: 913848_._3_._peg_._2523

225. ADP:D-ribose-5-phosphate adenylyltransferase, EC 2.7.7.35
   ADP + ribose-5-phosphate <-> Phosphate + ADPribose  (cytosol)
   Genes: 913848_._3_._peg_._1174 or 913848_._3_._peg_._469

226. FACOAL170(ISO), EC 6.2.1.3
   ATP + CoA + fa11 -> PPi + AMP + fa11coa  (cytosol)
   Genes: 913848_._3_._peg_._89

227. CMP-N-acetylneuraminate:alpha-N-acetylneuraminyl-2,3-beta-D-galactoside alpha-2,8-N-acetylneuraminyltransferase, EC 2.4.99.8
   CMP-N-acetylneuraminate + alpha-N-Acetylneuraminyl-2,3-beta-D-galactosyl-R <-> CMP + H+ + alpha-N-Acetylneuraminyl-2,8-alpha-N-acetylneuraminyl-2,3-beta-D- galactosyl-R  (cytosol)
   Genes: 913848_._3_._peg_._1731

228. Lysolecithin 2,3-acylmutase, EC 5.4.1.1
   3-Lysolecithin <-> 2-Lysolecithin  (cytosol)
   Genes: 913848_._3_._peg_._104 or 913848_._3_._peg_._390

229. FACOAL150(ISO), EC 6.2.1.3
   ATP + CoA + fa3 -> PPi + AMP + fa3coa  (cytosol)
   Genes: 913848_._3_._peg_._89

230. CoA,glutathione:NADP+ oxidoreductase (disulfide-forming), EC 1.8.1.10
   NADP + CoA + GSH <-> NADPH + CoA-glutathione  (cytosol)
   Genes: 913848_._3_._peg_._1314

231. isopentadecanoyl-phosphatidate cytidylyltransferase, EC 2.7.7.41
   CTP + 1,2-diisopentadecanoyl-sn-glycerol 3-phosphate <-> PPi + H+ + CDP-1,2-diisopentadecanoylglycerol  (cytosol)
   Genes: 913848_._3_._peg_._865

232. isopentadecanoyl-CDPdiacylglycerol:sn-glycerol-3-phosphate 3-phosphatidyltransferase, EC 2.7.8.5
   Glycerol-3-phosphate + CDP-1,2-diisopentadecanoylglycerol <-> CMP + Diisopentadecanoylphosphatidylglycerophosphate  (cytosol)
   Genes: 913848_._3_._peg_._65

233. Dihydrolipoamide:NAD+ oxidoreductase, EC 1.8.1.4
   NAD + Dihydrolipoamide <-> NADH + H+ + Lipoamide  (cytosol)
   Genes: 913848_._3_._peg_._939

234. Biotin-amide amidohydrolase, EC 3.5.1.12
   H2O + Biotin amide <-> NH3 + BIOT  (cytosol)
   Genes: 913848_._3_._peg_._961 or 913848_._3_._peg_._962

235. 6-phospho-beta-D-glucosyl-(1->4)-D-glucose 6-phosphoglucohydrolase, EC 3.2.1.86
   H2O + cellobiose 6-phoshate -> D-Glucose + D-glucose-6-phosphate  (cytosol)
   Genes: (913848_._3_._peg_._1077 or 913848_._3_._peg_._1781 or 913848_._3_._peg_._1805 or 913848_._3_._peg_._2370 or 913848_._3_._peg_._2524) or (913848_._3_._peg_._1077 or 913848_._3_._peg_._1781 or 913848_._3_._peg_._1805 or 913848_._3_._peg_._2370 or 913848_._3_._peg_._2524)

236. Undecaprenyl-diphospho-N-acetylmuramoyl-(N-acetylglucosamine)-, EC 6.3.1.2
   ATP + NH3 + Undecaprenyl-diphospho-N-acetylmuramoyl--N-acetylglucosamine-L-ala-D-glu-meso-2-6-diaminopimeloyl-D-ala-D-ala -> ADP + Phosphate + H+ + Undecaprenyl-diphospho-N-acetylmuramoyl-(N-acetylglucosamine)-L-alanyl-D-glutaminyl-meso-2,6-diaminopimeloyl-D-alanyl-D-alanine  (cytosol)
   Genes: 913848_._3_._peg_._1717

237. adenylate kinase (Inorganic triphosphate)
   AMP + Triphosphate <-> ADP + PPi  (cytosol)
   Genes: 913848_._3_._peg_._2338

238. rxn04133
   H2O + 5-Hydroxyisourate -> CO2 + H+ + Allantoin  (cytosol)

239. 8-methyl-nonanoyl-ACP:malonyl-[acyl-carrier-protein] C-acyltransferase (decarboxylating), EC 2.3.1.0
   Malonyl-acyl-carrierprotein- + 8-methyl-nonanoyl-ACP -> CO2 + ACP + 10-methyl-3-oxo-undecanoyl-ACP  (cytosol)
   Genes: (913848_._3_._peg_._2041 or 913848_._3_._peg_._413) and 913848_._3_._peg_._2046

240. hydrogen peroxide reductase (thioredoxin), EC 1.11.1.-
   H2O2 + trdrd -> 2 H2O + trdox  (cytosol)
   Genes: Thioredoxin or Thioredoxin or Thioredoxin

241. CDP-diacylglycerol synthetase (n-C14:0), EC 2.7.7.41
   CTP + 1,2-ditetradecanoyl-sn-glycerol 3-phosphate <-> PPi + H+ + CDP-1,2-ditetradecanoylglycerol  (cytosol)
   Genes: 913848_._3_._peg_._865

242. Phosphatidylglycerol synthase (n-C14:0), EC 2.7.8.5
   Glycerol-3-phosphate + CDP-1,2-ditetradecanoylglycerol <-> CMP + Phosphatidylglycerophosphate ditetradecanoyl  (cytosol)
   Genes: 913848_._3_._peg_._65

243. S-Alkyl-L-cysteine S-oxide alkyl-sulfenate-lyase, EC 4.4.1.4
   S-Alkyl-L-cysteine S-oxide <-> Dehydroalanine + Alkyl sulfenate  (cytosol)
   Genes: 913848_._3_._peg_._13

244. fatty-acid--CoA ligase (octadecenoate)
   ATP + CoA + octadecenoate -> PPi + AMP + Octadecenoyl-CoA  (cytosol)
   Genes: 913848_._3_._peg_._89

245. 2-dehydropantoate formaldehyde-lyase (3-methyl-2-oxobutanoate-forming), EC 2.1.2.11, 4.1.2.12
   2-Dehydropantoate <-> Formaldehyde + 3-Methyl-2-oxobutanoate  (cytosol)
   Genes: 913848_._3_._peg_._503

246. formaldehyde:NAD+ oxidoreductase (mycothiol-formylating), EC 1.2.1.-, 1.2.1.66
   NAD + Formaldehyde + Mycothiol <-> NADH + H+ + S-Formylmycothiol  (cytosol)
   Genes: 913848_._3_._peg_._1639

247. 10-methyl-undecanoyl-ACP:malonyl-[acyl-carrier-protein] C-acyltransferase (decarboxylating), EC 2.3.1.0
   Malonyl-acyl-carrierprotein- + 10-methyl-undecanoyl-ACP -> CO2 + ACP + 12-methyl-3-oxo-tridecanoyl-ACP  (cytosol)
   Genes: (913848_._3_._peg_._2041 or 913848_._3_._peg_._413) and 913848_._3_._peg_._2046

248. Lysophospholipase L2 (2-acylglycerophosphotidate, n-C18:0), EC 3.1.1.5
   2 H+ + Glycerol-3-phosphate + ocdca -> H2O + 2-octadecanoyl-sn-glycerol 3-phosphate  (cytosol)

249. Phospholipase A1 (phosphatidate, n-C18:0) (periplasm), EC 3.1.1.32
   H+ + ocdca + 2-octadecanoyl-sn-glycerol 3-phosphate -> H2O + 1,2-dioctadecanoyl-sn-glycerol 3-phosphate  (cytosol)

250. CDP-diacylglycerol synthetase (n-C18:0), EC 2.7.7.41
   CTP + 1,2-dioctadecanoyl-sn-glycerol 3-phosphate <-> PPi + H+ + CDP-1,2-dioctadecanoylglycerol  (cytosol)
   Genes: 913848_._3_._peg_._865

251. Phosphatidylglycerol synthase (n-C18:0), EC 2.7.8.5
   Glycerol-3-phosphate + CDP-1,2-dioctadecanoylglycerol <-> CMP + Phosphatidylglycerophosphate dioctadecanoyl  (cytosol)
   Genes: 913848_._3_._peg_._65

252. phosphatidylglycerol phosphate phosphatase (n-C18:0), EC 3.1.3.27
   H2O + Phosphatidylglycerophosphate dioctadecanoyl -> Phosphate + H+ + Phosphatidylglycerol dioctadecanoyl  (cytosol)

253. stearoyl-cardiolipin synthase
   2 Phosphatidylglycerol dioctadecanoyl -> Glycerol + Stearoylcardiolipin (B. subtilis)  (cytosol)

254. Phosphatidylserine syntase (n-C18:0), EC 2.7.8.8
   L-Serine + CDP-1,2-dioctadecanoylglycerol -> CMP + 2 H+ + phosphatidylserine dioctadecanoyl  (cytosol)

255. Phosphatidylserine decarboxylase (n-C18:0), EC 4.1.1.65
   2 H+ + phosphatidylserine dioctadecanoyl -> CO2 + phosphatidylethanolamine dioctadecanoyl  (cytosol)

256. Phosphatidate phosphatase (n-C18:0), EC 3.1.3.4
   H2O + 1,2-dioctadecanoyl-sn-glycerol 3-phosphate -> Phosphate + H+ + 1,2-Diacyl-sn-glycerol dioctadecanoyl  (cytosol)

257. stearoyl-UDP-glucosyltransferase (monoglucosyl)
   UDP-glucose + 1,2-Diacyl-sn-glycerol dioctadecanoyl -> UDP + Monoglucosyl-1,2 distearoylglycerol  (cytosol)

258. stearoyl-UDP-glucosyltransferase (diglucosyl)
   UDP-glucose + Monoglucosyl-1,2 distearoylglycerol -> UDP + Diglucosyl-1,2 distearoylglycerol  (cytosol)

259. stearoyl-lipoteichoic acid synthesis (n=24), linked, unsubstituted, EC 2.7.8.12
   24 CDPglycerol + Diglucosyl-1,2 distearoylglycerol -> 24 CMP + 24 H+ + Stearoyllipoteichoic acid (n=24), linked, unsubstituted  (cytosol)

260. stearoyl-lipoteichoic acid synthesis (n=24), unlinked, D-alanine substituted
   24 ATP + 24 D-Alanine + Stearoyllipoteichoic acid (n=24), linked, unsubstituted -> 24 PPi + 24 AMP + 48 H+ + Stearoyllipoteichoic acid (n=24), linked, D-alanine substituted  (cytosol)
   Genes: 913848_._3_._peg_._1883

261. stearoyl-lipoteichoic acid synthesis (n=24), linked, N-acetylglucosamine substituted, EC 2.7.8.-
   24 UDP-N-acetylglucosamine + Stearoyllipoteichoic acid (n=24), linked, unsubstituted -> 24 UDP + Stearoyllipoteichoic acid (n=24), linked, N-acetyl-D-glucosamine  (cytosol)

262. stearoyl-lipoteichoic acid synthesis (n=24), linked, glucose substituted, EC 2.4.1.52
   24 UDP-glucose + Stearoyllipoteichoic acid (n=24), linked, unsubstituted -> 24 UDP + Stearoyllipoteichoic acid (n=24), linked, glucose substituted  (cytosol)

263. Adenosine 3',5'-bisphosphate 3'-phosphohydrolase, EC 3.1.3.7
   H2O + Adenosine 3-5-bisphosphate -> Phosphate + AMP  (cytosol)

264. CDP-glycerol:poly(glycerophosphate) glycerophosphotransferase, EC 2.7.8.12
   45 CDPglycerol + N-Acetyl-beta-D-mannosaminyl-1,4-N-acetyl-D- glucosaminyldiphosphoundecaprenol -> 45 CMP + 45 H+ + Prenol-45n teichoic acid  (cytosol)

265. D-alanine-poly(phosphoribitol) ligase, EC 6.1.1.13
   45 ATP + 45 D-Alanine + Prenol-45n teichoic acid -> 45 PPi + 45 AMP + 90 H+ + Prenol-45n teichoic acid-alanine substituted  (cytosol)
   Genes: 913848_._3_._peg_._1880 and 913848_._3_._peg_._1881 and 913848_._3_._peg_._1883

266. Poly(glycerol-phosphate) alpha-glucosyltransferase, EC 2.4.1.52
   45 UDP-glucose + Prenol-45n teichoic acid -> 45 UDP + Prenol-45n teichoic acid-glucose substituted  (cytosol)

267. TECA4S
   H2O + 30 UDP-glucose + 30 UDP-N-acetyl-D-galactosamine -> 30 UDP + 30 H+ + 30 UMP + tcam  (cytosol)

268. 2-octaprenyl-6-methoxyphenol hydroxylase
   O2 + 2-Octaprenyl-6-methoxyphenol -> H2O + 2-Octaprenyl-6-methoxy-1,4-benzoquinone  (cytosol)

269. 2-octaprenylphenol hydroxylase
   O2 + 2 2-Octaprenylphenol -> 2 2-Octaprenyl-6-hydroxyphenol  (cytosol)

270. L-Serine hydro-lyase (adding homocysteine), EC 4.2.1.22
   L-Serine + Homocysteine <-> H2O + Cystathionine  (cytosol)
   Genes: 913848_._3_._peg_._2286 or 913848_._3_._peg_._2286

271. Cystathionine L-homocysteine-lyase (deaminating), EC 4.4.1.8
   H2O + Cystathionine -> NH3 + Pyruvate + Homocysteine  (cytosol)
   Genes: 913848_._3_._peg_._13

272. Methyltransferase, EC 2.1.1.-
   S-Adenosyl-L-methionine + Tetrahydropteroyltri-L-glutamate -> S-Adenosyl-homocysteine + H+ + 5-Methyltetrahydropteroyltri-L-glutamate  (cytosol)
   Genes: 913848_._3_._peg_._2072 or 913848_._3_._peg_._748

273. S-adenosylmethione:2-demthylmenaquinone methyltransferase (menaquinone 7)
   S-Adenosyl-homocysteine + H+ + Menaquinone 7 -> S-Adenosyl-L-methionine + 2dmmq7  (cytosol)

274. 1,4-dihydroxy-2-naphthoate octaprenyltransferase
   NADH + CO2 + PPi + H+ + 2dmmq7 -> NAD + 1-4-Dihydroxy-2-naphthoate + all-trans-Heptaprenyl diphosphate  (cytosol)

275. biotin-carboxyl-carrier-protein:carbon-dioxide ligase (ADP-forming), EC 6.3.4.14
   ATP + H2CO3 + Holo-[carboxylase] <-> ADP + Phosphate + H+ + Carboxybiotin-carboxyl-carrier protein  (cytosol)
   Genes: (913848_._3_._peg_._2047 or 913848_._3_._peg_._414) and (913848_._3_._peg_._2049 or 913848_._3_._peg_._2155 or 913848_._3_._peg_._415) and 913848_._3_._peg_._2270

276. Acetyl-CoA:carbon-dioxide ligase (ADP-forming), EC 6.4.1.2
   Acetyl-CoA + Carboxybiotin-carboxyl-carrier protein -> Malonyl-CoA + Holo-[carboxylase]  (cytosol)
   Genes: (913848_._3_._peg_._2050 or 913848_._3_._peg_._416) and 913848_._3_._peg_._2051